Inositol phosphate metabolism in [Ruminococcus] sp. 2789STDY5608794 & sp. 2789STDY5834890 / Firmicutes bacterium CAG:56 (metagenomic species pangenome msp_0164)
Subsystem of Gut microbiome atlas model msp_0164, a genome-scale metabolic model of [Ruminococcus] sp. 2789STDY5608794 & sp. 2789STDY5834890 / Firmicutes bacterium CAG:56 (metagenomic species pangenome msp_0164). It holds 5 reactions.
The model file names no subsystems; reactions are grouped by the subsystem or pathway that their identifiers have in BiGG, VMH, KEGG or MetaCyc, so a group may be only a fragment of its pathway.

reaction | equation | compartment | EC | gene rule | PMID
rxn00882: myo-Inositol 4-phosphate phosphahydrolase | H2O + Inositol 4-phosphate -> Phosphate + H+ + L-Inositol | cytosol | 3.1.3.25 | - | -
rxn02007: 2,4,6/3,5-Pentahydroxycyclohexanone hydro-lyase | 2-Inosose -> H2O + DKDI | cytosol | 4.2.1.44 | - | -
rxn06362: 1-Phosphatidyl-D-myo-inositol inositolphosphohydrolase | H2O + 1-Phosphatidyl-myo-inositol -> Inositol 1-phosphate + 1,2-Diacyl-sn-glycerol | cytosol | 3.1.4.3, 4.6.1.13 | - | -
rxn00881: myo-Inositol 1-phosphate phosphahydrolase | H2O + Inositol 1-phosphate -> Phosphate + H+ + L-Inositol | cytosol | 3.1.3.25 | - | -
rxn06365: ATP:1-Phosphatidyl-1D-myo-inositol 4-phosphotransferase | ATP + 1-Phosphatidyl-myo-inositol -> ADP + Phosphatidylinositol 4-phosphate | cytosol | 2.7.1.67 | - | -